# Metabolic pathways - Contarinia nasturtii (swede midge) (part 4 of 9)
KEGG pathway cns01100
Organism: Contarinia nasturtii (swede midge) (Eukaryotes > Animals > Insects > Diptera)
The steps and any description are KEGG's general ones. This genome's genes are matched to them by orthology.

Lysine degradation, lysine => saccharopine => acetoacetyl-CoA (module M00032, partly present):
6. [Dihydrolipoyllysine-residue succinyltransferase] S-glutaryldihydrolipoyllysine => Glutaryl-CoA. Glutaryl-CoA + Enzyme N6-(dihydrolipoyl)lysine <=> CoA + [Dihydrolipoyllysine-residue succinyltransferase] S-glutaryldihydrolipoyllysine (R02571, EC 2.3.1.61). Catalysed by 2-oxoglutarate dehydrogenase E2 component (dihydrolipoamide succinyltransferase): 116336744.
  Alternative to steps 5-6: 2-Oxoadipate <=> Glutaryl-CoA. 2-Oxoadipate + CoA + NAD+ <=> Glutaryl-CoA + CO2 + NADH + H+ (R01933, EC 1.2.1.-). Catalysed by dihydrolipoyl dehydrogenase: 116346543; 2-oxoglutarate dehydrogenase E2 component (dihydrolipoamide succinyltransferase): 116336744; 2-oxoadipate dehydrogenase E1 component: 116345958.
7. New starting compound: Enzyme N6-(dihydrolipoyl)lysine <=> Enzyme N6-(lipoyl)lysine. Reaction R07618 (116346543), as in step 4 of module M00036.
8. From the product of step 6: Glutaryl-CoA <=> Crotonoyl-CoA. Glutaryl-CoA + Electron-transferring flavoprotein <=> Crotonoyl-CoA + Reduced electron-transferring flavoprotein + CO2 (R02488, EC 1.3.8.6). Catalysed by glutaryl-CoA dehydrogenase: 116337985.
9. Crotonoyl-CoA <=> (S)-3-Hydroxybutanoyl-CoA. Reaction R03026 (Echs1, Mtpalpha), as in step 26 of module M00087.
10. (S)-3-Hydroxybutanoyl-CoA <=> Acetoacetyl-CoA. Reaction R01975 (116343335), as in step 27 of module M00087.

GPI-anchor biosynthesis, core oligosaccharide (module M00065, partly present):
1. 1-Phosphatidyl-D-myo-inositol <=> (GlcNAc)1 (Ino-P)1. UDP-N-acetyl-D-glucosamine + 1-Phosphatidyl-D-myo-inositol <=> UDP + G00143 (R05916, EC 2.4.1.198). Catalysed by phosphatidylinositol N-acetylglucosaminyltransferase subunit A: PIG-A (116342779); phosphatidylinositol N-acetylglucosaminyltransferase subunit H: PIG-H (116336771); phosphatidylinositol N-acetylglucosaminyltransferase subunit C: PIG-C (116346612); phosphatidylinositol N-acetylglucosaminyltransferase subunit P: PIG-P (116342055).
2. (GlcNAc)1 (Ino-P)1 <=> (GlcN)1 (Ino-P)1. G00143 + H2O <=> G00144 + Acetate (R05917, EC 3.5.1.89). Catalysed by N-acetylglucosaminylphosphatidylinositol deacetylase: PIG-L (116349693).
3. (GlcN)1 (Ino-P)1 <=> (GlcN)1 (Ino(acyl)-P)1. G00144 + Palmitoyl-CoA <=> G00145 + CoA (R05918, EC 2.3.-.-). Catalysed by glucosaminylphosphatidylinositol acyltransferase: PIG-Wa (116340660).
4. (GlcN)1 (Ino(acyl)-P)1 <=> (GlcN)1 (Ino(acyl)-P)1 (Man)1. Dolichyl phosphate D-mannose + G00145 <=> Dolichyl phosphate + G00146 (R05919, EC 2.4.1.-). Catalysed by GPI mannosyltransferase 1 subunit M: PIG-M (116342591); GPI mannosyltransferase 1 subunit X: PIG-X (116352629).
5. (GlcN)1 (Ino(acyl)-P)1 (Man)1 <=> (GlcN)1 (Ino(acyl)-P)1 (Man)2. G00146 + Dolichyl phosphate D-mannose <=> G13128 + Dolichyl phosphate (R12350, EC 2.4.1.-). Catalysed by GPI mannosyltransferase 2: PIG-V (116339706).
6. (GlcN)1 (Ino(acyl)-P)1 (Man)2 <=> (GlcN)1 (Ino(acyl)-P)1 (Man)2 (EtN)1 (P)1. G13128 + Phosphatidylethanolamine <=> G00148 + 1,2-Diacyl-sn-glycerol (R12351, EC 2.7.-.-). Catalysed by GPI ethanolamine phosphate transferase 1: PIG-N (116340220).
7. (GlcN)1 (Ino(acyl)-P)1 (Man)2 (EtN)1 (P)1 <=> (GlcN)1 (Ino(acyl)-P)1 (Man)3 (EtN)1 (P)1. Dolichyl phosphate D-mannose + G00148 <=> Dolichyl phosphate + G00149 (R05922, EC 2.4.1.-). Catalysed by GPI mannosyltransferase 3: 116349298, 116352506.
8. (GlcN)1 (Ino(acyl)-P)1 (Man)3 (EtN)1 (P)1 <=> (GlcN)1 (Ino(acyl)-P)1 (Man)3 (EtN)2 (P)2. Phosphatidylethanolamine + G00149 <=> 1,2-Diacyl-sn-glycerol + G13044 (R08107, EC 2.7.-.-). Catalysed by GPI ethanolamine phosphate transferase 2/3 subunit F: PIG-F (116337786); GPI ethanolamine phosphate transferase 3 subunit O: PIG-O (116346431).
9. (GlcN)1 (Ino(acyl)-P)1 (Man)3 (EtN)2 (P)2 <=> (GlcN)1 (Ino(acyl)-P)1 (Man)3 (EtN)3 (P)3. Phosphatidylethanolamine + G13044 <=> 1,2-Diacyl-sn-glycerol + G13152 (R12702, EC 2.7.-.-). Catalysed by GPI ethanolamine phosphate transferase 2/3 subunit F: PIG-F; ethanolamine phosphate transferase 2 subunit G: PIG-G (116343507).

Tetrahydrofolate biosynthesis, GTP => THF (module M00126, partly present):
1. GTP <=> Formamidopyrimidine nucleoside triphosphate. Reaction R00428 (116342398, 116343896), as in step 1 of module M00842.
2. Formamidopyrimidine nucleoside triphosphate <=> 2,5-Diaminopyrimidine nucleoside triphosphate. Reaction R05046 (116342398, 116343896), as in step 2 of module M00842.
3. 2,5-Diaminopyrimidine nucleoside triphosphate <=> 2,5-Diamino-6-(5'-triphosphoryl-3',4'-trihydroxy-2'-oxopentyl)-amino-4-oxopyrimidine. Reaction R05048 (116342398, 116343896), as in step 3 of module M00842.
4. 2,5-Diamino-6-(5'-triphosphoryl-3',4'-trihydroxy-2'-oxopentyl)-amino-4-oxopyrimidine <=> 7,8-Dihydroneopterin 3'-triphosphate. Reaction R04639 (116342398, 116343896), as in step 4 of module M00842.
5. 7,8-Dihydroneopterin 3'-triphosphate <=> Dihydroneopterin phosphate. Reaction R04638. No gene is listed for this step.
6. Dihydroneopterin phosphate <=> 7,8-Dihydroneopterin. Reaction R04621. No gene is listed for this step.
  Alternative to steps 5-6: 7,8-Dihydroneopterin 3'-triphosphate <=> 7,8-Dihydroneopterin. 7,8-Dihydroneopterin 3'-triphosphate + 3 H2O <=> 7,8-Dihydroneopterin + 3 Orthophosphate (R04620, EC 3.1.3.1). Catalysed by alkaline phosphatase: 116339411, 116344120, 116344121, Alp1 (116345666).
7. 7,8-Dihydroneopterin <=> 6-(Hydroxymethyl)-7,8-dihydropterin. Reaction R03504. No gene is listed for this step.
8. 6-(Hydroxymethyl)-7,8-dihydropterin <=> 6-Hydroxymethyl-7,8-dihydropterin diphosphate. Reaction R03503. No gene is listed for this step.
9. From the product of step 7: 6-(Hydroxymethyl)-7,8-dihydropterin <=> Dihydropteroate. Reaction R03066. No gene is listed for this step.
10. From the product of step 8: 6-Hydroxymethyl-7,8-dihydropterin diphosphate <=> Dihydropteroate. Reaction R03067. No gene is listed for this step.
11. Dihydropteroate <=> Dihydrofolate. ATP + Dihydropteroate + L-Glutamate <=> ADP + Orthophosphate + Dihydrofolate (R02237, EC 6.3.2.17). Catalysed by folylpolyglutamate synthase: Fpgs1 (116342349).
12. Dihydrofolate <=> Tetrahydrofolate. Tetrahydrofolate + NAD+ <=> Dihydrofolate + NADH + H+ (R00936, EC 1.5.1.3). Catalysed by dihydrofolate reductase: 116351160, 116352151. Alternatively: Tetrahydrofolate + NADP+ <=> Dihydrofolate + NADPH + H+ (R00939, EC 1.5.1.3). Catalysed by dihydrofolate reductase: 116351160, 116352151.

Methionine salvage pathway (module M00034, partly present):
1. L-Methionine <=> S-Adenosyl-L-methionine. Reaction R00177 (Sam-S), as in step 1 of module M00035.
2. S-Adenosyl-L-methionine <=> S-Adenosylmethioninamine. S-Adenosyl-L-methionine + H+ <=> S-Adenosylmethioninamine + CO2 (R00178, EC 4.1.1.50). Catalysed by S-adenosylmethionine decarboxylase: SamDC (116346345).
3. S-Adenosylmethioninamine <=> 5'-Methylthioadenosine. S-Adenosylmethioninamine + Putrescine <=> 5'-Methylthioadenosine + Spermidine (R01920, EC 2.5.1.16). Catalysed by spermidine synthase: SpdS (116348310).
4. 5'-Methylthioadenosine <=> 5-Methylthio-D-ribose. Reaction R01401. No gene is listed for this step.
5. 5-Methylthio-D-ribose <=> S-Methyl-5-thio-D-ribose 1-phosphate. Reaction R04143. No gene is listed for this step.
  Alternative to steps 4-5: 5'-Methylthioadenosine <=> S-Methyl-5-thio-D-ribose 1-phosphate. 5'-Methylthioadenosine + Orthophosphate <=> Adenine + S-Methyl-5-thio-D-ribose 1-phosphate (R01402, EC 2.4.2.28). Catalysed by 5'-methylthioadenosine phosphorylase: 116350508.
6. S-Methyl-5-thio-D-ribose 1-phosphate <=> S-Methyl-5-thio-D-ribulose 1-phosphate (R04420, EC 5.3.1.23). Catalysed by methylthioribose-1-phosphate isomerase: 116349102.
7. S-Methyl-5-thio-D-ribulose 1-phosphate <=> 2,3-Diketo-5-methylthiopentyl-1-phosphate. S-Methyl-5-thio-D-ribulose 1-phosphate <=> 2,3-Diketo-5-methylthiopentyl-1-phosphate + H2O (R07392, EC 4.2.1.109). Catalysed by methylthioribulose-1-phosphate dehydratase: 116343381, 116351604.
8. 2,3-Diketo-5-methylthiopentyl-1-phosphate <=> 2-Hydroxy-3-keto-5-methylthiopentenyl-1-phosphate. Reaction R07393. No gene is listed for this step.
9. 2-Hydroxy-3-keto-5-methylthiopentenyl-1-phosphate <=> 1,2-Dihydroxy-5-(methylthio)pent-1-en-3-one. Reaction R07394. No gene is listed for this step.
10. 1,2-Dihydroxy-5-(methylthio)pent-1-en-3-one <=> 4-Methylthio-2-oxobutanoic acid. 1,2-Dihydroxy-5-(methylthio)pent-1-en-3-one + Oxygen <=> 4-Methylthio-2-oxobutanoic acid + Formate (R07364, EC 1.13.11.54). Catalysed by 1,2-dihydroxy-3-keto-5-methylthiopentene dioxygenase: Adi1 (116352268).
11. 4-Methylthio-2-oxobutanoic acid <=> L-Methionine. 4-Methylthio-2-oxobutanoic acid + L-Glutamate <=> L-Methionine + 2-Oxoglutarate (R07396, EC 2.6.1.5). Catalysed by tyrosine aminotransferase: Tat.

Glycolysis (Embden-Meyerhof pathway), glucose => pyruvate (module M00001, partly present):
1. alpha-D-Glucose <=> alpha-D-Glucose 6-phosphate. Reaction R01786 (116337881, Hex-A), as in step 1 of module M00549.
2. alpha-D-Glucose 6-phosphate <=> D-Fructose 6-phosphate. Reaction R13199 (Pgi), as in step 9 of module M00004.
3. D-Fructose 6-phosphate <=> D-Fructose 1,6-bisphosphate. ATP + D-Fructose 6-phosphate <=> ADP + D-Fructose 1,6-bisphosphate (R00756, EC 2.7.1.11). Catalysed by 6-phosphofructokinase 1: Pfk (116352160).
4. D-Fructose 1,6-bisphosphate <=> Glycerone phosphate + D-Glyceraldehyde 3-phosphate. Reaction R01068 (Ald1), as in step 5 of module M00165.
5. Glycerone phosphate <=> D-Glyceraldehyde 3-phosphate. Reaction R01015 (Tpi), as in step 4 of module M00165.
6. D-Glyceraldehyde 3-phosphate <=> 3-Phospho-D-glyceroyl phosphate. Reaction R01061 (116340577), as in step 3 of module M00165.
7. 3-Phospho-D-glyceroyl phosphate <=> 3-Phospho-D-glycerate. Reaction R01512. No gene is listed for this step.
8. 3-Phospho-D-glycerate <=> 2-Phospho-D-glycerate. 2-Phospho-D-glycerate <=> 3-Phospho-D-glycerate (R01518, EC 5.4.2.11). Catalysed by 2,3-bisphosphoglycerate-dependent phosphoglycerate mutase: 116346088.
9. 2-Phospho-D-glycerate <=> Phosphoenolpyruvate. Reaction R00658. No gene is listed for this step.
10. Phosphoenolpyruvate <=> Pyruvate. ATP + Pyruvate <=> ADP + Phosphoenolpyruvate (R00200, EC 2.7.1.40). Catalysed by pyruvate kinase: 116337792.

Photorespiration (module M00532, partly present):
1. D-Ribulose 1,5-bisphosphate <=> 2-Phosphoglycolate + 3-Phospho-D-glycerate. Reaction R03140. No gene is listed for this step.
2. 2-Phosphoglycolate <=> Glycolate. Reaction R01334. No gene is listed for this step.
3. Glycolate + Oxygen <=> Glyoxylate + Hydrogen peroxide (R00475, EC 1.1.3.15). Catalysed by (S)-2-hydroxy-acid oxidase: Hao (116344975).
4. Hydrogen peroxide => Oxygen. 2 Hydrogen peroxide <=> Oxygen + 2 H2O (R00009, EC 1.11.1.6). Catalysed by catalase: 116337910.
5. From the product of step 3: Glyoxylate + L-Glutamate <=> 2-Oxoglutarate + Glycine. Glycine + 2-Oxoglutarate <=> Glyoxylate + L-Glutamate (R00372, EC 2.6.1.44). Catalysed by alanine-glyoxylate transaminase / (R)-3-amino-2-methylpropionate-pyruvate transaminase: 116341035; alanine-glyoxylate transaminase / serine-glyoxylate transaminase / serine-pyruvate transaminase: Agxt (116339039), 116347050.
  Alternative to step 5: Glyoxylate <=> Glycine. L-Alanine + Glyoxylate <=> Pyruvate + Glycine (R00369, EC 2.6.1.44). Catalysed by alanine-glyoxylate transaminase / (R)-3-amino-2-methylpropionate-pyruvate transaminase: 116341035; alanine-glyoxylate transaminase / serine-glyoxylate transaminase / serine-pyruvate transaminase: Agxt, 116347050.
6. Glycine <=> L-Serine. Reaction R00945 (Shmt), as in step 1 of module M00141.
7. L-Serine + Glyoxylate <=> Hydroxypyruvate + Glycine (R00588, EC 2.6.1.45). Catalysed by alanine-glyoxylate transaminase / serine-glyoxylate transaminase / serine-pyruvate transaminase: Agxt, 116347050.
8. Hydroxypyruvate <=> D-Glycerate. D-Glycerate + NAD+ <=> Hydroxypyruvate + NADH + H+ (R01388, EC 1.1.1.81). Catalysed by glyoxylate/hydroxypyruvate reductase: 116352495. Alternatively: D-Glycerate + NADP+ <=> Hydroxypyruvate + NADPH + H+ (R01392, EC 1.1.1.79, 1.1.1.81). Catalysed by glyoxylate/hydroxypyruvate reductase: 116352495.
9. D-Glycerate <=> 3-Phospho-D-glycerate. Reaction R01514. No gene is listed for this step.
10. From the product of step 7: Glycine <=> Ammonia. Reaction R01221 (116340737, 116346543, 116346700, ppl), as in step 4 of module M00621.

Gluconeogenesis, oxaloacetate => fructose-6P (module M00003, partly present):
1. Oxaloacetate <=> Phosphoenolpyruvate. GTP + Oxaloacetate <=> GDP + Phosphoenolpyruvate + CO2 (R00431, EC 4.1.1.32). Catalysed by phosphoenolpyruvate carboxykinase (GTP): Pepck1 (116338890). Alternatively: ITP + Oxaloacetate <=> IDP + Phosphoenolpyruvate + CO2 (R00726, EC 4.1.1.32). Catalysed by phosphoenolpyruvate carboxykinase (GTP): Pepck1.
2. Phosphoenolpyruvate <=> 2-Phospho-D-glycerate. Reaction R00658. No gene is listed for this step.
3. 2-Phospho-D-glycerate <=> 3-Phospho-D-glycerate. Reaction R01518 (116346088), as in step 8 of module M00001.
4. 3-Phospho-D-glycerate <=> 3-Phospho-D-glyceroyl phosphate. Reaction R01512. No gene is listed for this step.
5. 3-Phospho-D-glyceroyl phosphate <=> D-Glyceraldehyde 3-phosphate. Reaction R01061 (116340577), as in step 3 of module M00165.
6. D-Glyceraldehyde 3-phosphate <=> Glycerone phosphate. Reaction R01015 (Tpi), as in step 4 of module M00165.
7. Glycerone phosphate + D-Glyceraldehyde 3-phosphate <=> D-Fructose 1,6-bisphosphate. Reaction R01068 (Ald1), as in step 5 of module M00165.
8. D-Fructose 1,6-bisphosphate <=> D-Fructose 6-phosphate. Reaction R00762 (fbp), as in step 6 of module M00165.

Heparan sulfate degradation (module M00078, partly present):
1. Heparan sulfate <=> (GlcA)2 (GlcN)1 (GlcNAc)1 (LIdoA)1 (S)4. Reaction R07811. No gene is listed for this step.
2. (GlcA)2 (GlcN)1 (GlcNAc)1 (LIdoA)1 (S)4 <=> (GlcA)2 (GlcN)1 (GlcNAc)1 (LIdoA)1 (S)3. G13034 + H2O <=> G13035 + Sulfate (R07812, EC 3.1.6.13). Catalysed by iduronate 2-sulfatase: Ids.
3. (GlcA)2 (GlcN)1 (GlcNAc)1 (LIdoA)1 (S)3 <=> (GlcA)2 (GlcN)1 (GlcNAc)1 (S)3. G13035 + H2O <=> G13036 + L-Iduronic acid (R07813, EC 3.2.1.76). Catalysed by L-iduronidase: 116345333.
4. (GlcA)2 (GlcN)1 (GlcNAc)1 (S)3 <=> (GlcA)2 (GlcN)1 (GlcNAc)1 (S)2. G13036 + H2O <=> G13037 + Sulfate (R07814, EC 3.10.1.1). Catalysed by N-sulfoglucosamine sulfohydrolase: Sgsh (116343686).
5. (GlcA)2 (GlcN)1 (GlcNAc)1 (S)2 <=> (GlcA)2 (GlcNAc)2 (S)2. Acetyl-CoA + G13037 <=> CoA + G13038 (R07815, EC 2.3.1.78). Catalysed by heparan-alpha-glucosaminide N-acetyltransferase: Hgsnat (116343879).
6. (GlcA)2 (GlcNAc)2 (S)2 <=> (GlcA)2 (GlcNAc)1 (S)2. G13038 + H2O <=> G13039 + N-Acetyl-D-glucosamine (R07816, EC 3.2.1.50). Catalysed by alpha-N-acetylglucosaminidase: Naglu (116342995), 116347963.
7. (GlcA)2 (GlcNAc)1 (S)2 <=> (GlcA)2 (GlcNAc)1 (S)1. Reaction R07817. No gene is listed for this step.
8. (GlcA)2 (GlcNAc)1 (S)1 <=> (GlcA)1 (GlcNAc)1 (S)1. G13040 + H2O <=> G09660 + D-Glucuronate (R07818, EC 3.2.1.31). Catalysed by beta-glucuronidase: 116340172.
9. (GlcA)1 (GlcNAc)1 (S)1 <=> (GlcA)1 (GlcNAc)1. G09660 + H2O <=> G02632 + Sulfate (R07819, EC 3.1.6.14). Catalysed by N-acetylglucosamine-6-sulfatase: 116348632.

Ubiquinone biosynthesis, eukaryotes, 4-hydroxybenzoate + polyprenyl-PP => ubiquinone (module M00128, partly present):
1. 4-Hydroxybenzoate + all-trans-Polyprenyl diphosphate <=> 4-Hydroxy-3-polyprenylbenzoate. all-trans-Polyprenyl diphosphate + 4-Hydroxybenzoate <=> 4-Hydroxy-3-polyprenylbenzoate + Diphosphate (R05000, EC 2.5.1.39). Catalysed by 4-hydroxybenzoate polyprenyltransferase: Coq2 (116337545).
2. 4-Hydroxy-3-polyprenylbenzoate <=> 3,4-Dihydroxy-5-polyprenylbenzoate. 4-Hydroxy-3-polyprenylbenzoate + 2 Reduced [2Fe-2S] ferredoxin + Oxygen + 2 H+ <=> 3,4-Dihydroxy-5-polyprenylbenzoate + 2 Oxidized [2Fe-2S] ferredoxin + H2O (R08770, EC 1.14.15.45). Catalysed by 4-hydroxy-3-polyprenylbenzoate 5-hydroxylase / 2-methoxy-6-polyprenylphenol 4-hydroxylase: Coq6 (116337368).
3. 3,4-Dihydroxy-5-polyprenylbenzoate <=> 3-Methoxy-4-hydroxy-5-polyprenylbenzoate. 3,4-Dihydroxy-5-polyprenylbenzoate + S-Adenosyl-L-methionine <=> 3-Methoxy-4-hydroxy-5-polyprenylbenzoate + S-Adenosyl-L-homocysteine (R08771, EC 2.1.1.114). Catalysed by polyprenyldihydroxybenzoate methyltransferase / 3-demethylubiquinol 3-O-methyltransferase: Coq3 (116345376).
4. 3-Methoxy-4-hydroxy-5-polyprenylbenzoate <=> 2-Polyprenyl-6-methoxyphenol. Reaction R08772. No gene is listed for this step.
5. 2-Polyprenyl-6-methoxyphenol <=> 2-Methoxy-6-all-trans-polyprenyl-1,4-benzoquinol. 2-Polyprenyl-6-methoxyphenol + 2 Reduced [2Fe-2S] ferredoxin + Oxygen + 2 H+ <=> 2-Methoxy-6-all-trans-polyprenyl-1,4-benzoquinol + 2 Oxidized [2Fe-2S] ferredoxin + H2O (R13426, EC 1.14.15.46). Catalysed by 4-hydroxy-3-polyprenylbenzoate 5-hydroxylase / 2-methoxy-6-polyprenylphenol 4-hydroxylase: Coq6.
6. 2-Methoxy-6-all-trans-polyprenyl-1,4-benzoquinol <=> 5-Methoxy-2-methyl-3-(all-trans-polyprenyl)benzene-1,4-diol. S-Adenosyl-L-methionine + 2-Methoxy-6-all-trans-polyprenyl-1,4-benzoquinol <=> S-Adenosyl-L-homocysteine + 5-Methoxy-2-methyl-3-(all-trans-polyprenyl)benzene-1,4-diol (R09737, EC 2.1.1.201). Catalysed by 2-methoxy-6-polyprenyl-1,4-benzoquinol methylase: Coq5 (116352201).
7. 5-Methoxy-2-methyl-3-(all-trans-polyprenyl)benzene-1,4-diol => 2-Polyprenyl-3-methyl-6-methoxy-1,4-benzoquinone. Reaction R13456. No gene is listed for this step.
8. 2-Polyprenyl-3-methyl-6-methoxy-1,4-benzoquinone <=> 2-Polyprenyl-3-methyl-5-hydroxy-6-methoxy-1,4-benzoquinone. 2-Polyprenyl-3-methyl-6-methoxy-1,4-benzoquinone + NADH + Oxygen <=> 2-Polyprenyl-3-methyl-5-hydroxy-6-methoxy-1,4-benzoquinone + NAD+ + H2O (R13408, EC 1.14.13.253). Catalysed by 3-demethoxyubiquinone 3-hydroxylase (NADH): Coq7 (116339408).
9. 2-Polyprenyl-3-methyl-5-hydroxy-6-methoxy-1,4-benzoquinone <=> Ubiquinone. 2-Polyprenyl-3-methyl-5-hydroxy-6-methoxy-1,4-benzoquinone + S-Adenosyl-L-methionine <=> Ubiquinone + S-Adenosyl-L-homocysteine (R08781, EC 2.1.1.64). Catalysed by polyprenyldihydroxybenzoate methyltransferase / 3-demethylubiquinol 3-O-methyltransferase: Coq3.

De novo pyrimidine biosynthesis, glutamine (+ PRPP) => UMP (module M00051, partly present):
1. L-Glutamine <=> Carbamoyl phosphate. 2 ATP + L-Glutamine + HCO3- + H2O <=> 2 ADP + Orthophosphate + L-Glutamate + Carbamoyl phosphate (R00575, EC 6.3.5.5). Catalysed by carbamoyl-phosphate synthase / aspartate carbamoyltransferase / dihydroorotase: rudimentary (116343758).
2. Carbamoyl phosphate <=> N-Carbamoyl-L-aspartate. Carbamoyl phosphate + L-Aspartate <=> Orthophosphate + N-Carbamoyl-L-aspartate (R01397, EC 2.1.3.2). Catalysed by carbamoyl-phosphate synthase / aspartate carbamoyltransferase / dihydroorotase: rudimentary.
3. N-Carbamoyl-L-aspartate <=> (S)-Dihydroorotate. (S)-Dihydroorotate + H2O <=> N-Carbamoyl-L-aspartate (R01993, EC 3.5.2.3). Catalysed by carbamoyl-phosphate synthase / aspartate carbamoyltransferase / dihydroorotase: rudimentary.
4. (S)-Dihydroorotate <=> Orotate. (S)-Dihydroorotate + Quinone <=> Orotate + Hydroquinone (R01868, EC 1.3.5.2). Catalysed by dihydroorotate dehydrogenase: Dhod (116350780).
5. Orotate + 5-Phospho-alpha-D-ribose 1-diphosphate <=> Orotidine 5'-phosphate. Orotidine 5'-phosphate + Diphosphate <=> Orotate + 5-Phospho-alpha-D-ribose 1-diphosphate (R01870, EC 2.4.2.10). Catalysed by uridine monophosphate synthetase: r-l (116348869).
6. Orotidine 5'-phosphate <=> UMP. Orotidine 5'-phosphate <=> UMP + CO2 (R00965, EC 4.1.1.23). Catalysed by uridine monophosphate synthetase: r-l.

Purine degradation, xanthine => urea (module M00546, partly present):
1. Xanthine <=> Urate. Reaction R02103 (116338360, ry, 116349268), as in step 7 of module M00958. Alternatively: Reaction R02107 (116338360, ry, 116349268), as in step 7 of module M00958.
2. Urate <=> 5-Hydroxyisourate. Urate + Oxygen + H2O <=> 5-Hydroxyisourate + Hydrogen peroxide (R02106, EC 1.7.3.3). Catalysed by urate oxidase: Uro (116346306).
3. 5-Hydroxyisourate <=> 5-Hydroxy-2-oxo-4-ureido-2,5-dihydro-1H-imidazole-5-carboxylate. 5-Hydroxyisourate + H2O <=> 5-Hydroxy-2-oxo-4-ureido-2,5-dihydro-1H-imidazole-5-carboxylate (R06601, EC 3.5.2.17). Catalysed by 5-hydroxyisourate hydrolase: 116339083.
4. 5-Hydroxy-2-oxo-4-ureido-2,5-dihydro-1H-imidazole-5-carboxylate <=> (S)-Allantoin. Reaction R06604. No gene is listed for this step.
5. (S)-Allantoin <=> Allantoate. (S)-Allantoin + H2O <=> Allantoate (R02425, EC 3.5.2.5). Catalysed by allantoinase: 116338156, 116351342.
6. Allantoate <=> Urea. Allantoate + H2O <=> (S)-Ureidoglycolate + Urea (R02422, EC 3.5.3.4). Catalysed by allantoicase: 116346877.

beta-Oxidation, peroxisome, tri/dihydroxycholestanoyl-CoA => choloyl/chenodeoxycholoyl-CoA (module M00862, partly present):
1. (25S)-3alpha,7alpha,12alpha-Trihydroxy-5beta-cholestan-26-oyl-CoA <=> (24E)-3alpha,7alpha,12alpha-Trihydroxy-5beta-cholest-24-enoyl-CoA. Reaction R08735. No gene is listed for this step.
2. (24E)-3alpha,7alpha,12alpha-Trihydroxy-5beta-cholest-24-enoyl-CoA <=> (24R,25R)-3alpha,7alpha,12alpha,24-Tetrahydroxy-5beta-cholestanoyl-CoA. (24R,25R)-3alpha,7alpha,12alpha,24-Tetrahydroxy-5beta-cholestanoyl-CoA <=> (24E)-3alpha,7alpha,12alpha-Trihydroxy-5beta-cholest-24-enoyl-CoA + H2O (R04813, EC 4.2.1.107). Catalysed by (3R)-3-hydroxyacyl-CoA dehydrogenase / 3a,7a,12a-trihydroxy-5b-cholest-24-enoyl-CoA hydratase / enoyl-CoA hydratase 2: Mfe2.
3. (24R,25R)-3alpha,7alpha,12alpha,24-Tetrahydroxy-5beta-cholestanoyl-CoA <=> 3alpha,7alpha,12alpha-Trihydroxy-5beta-24-oxocholestanoyl-CoA. (24R,25R)-3alpha,7alpha,12alpha,24-Tetrahydroxy-5beta-cholestanoyl-CoA + NAD+ <=> 3alpha,7alpha,12alpha-Trihydroxy-5beta-24-oxocholestanoyl-CoA + NADH + H+ (R04812, EC 1.1.1.-). Catalysed by (3R)-3-hydroxyacyl-CoA dehydrogenase / 3a,7a,12a-trihydroxy-5b-cholest-24-enoyl-CoA hydratase / enoyl-CoA hydratase 2: Mfe2.
4. 3alpha,7alpha,12alpha-Trihydroxy-5beta-24-oxocholestanoyl-CoA <=> Choloyl-CoA. Propanoyl-CoA + Choloyl-CoA <=> CoA + 3alpha,7alpha,12alpha-Trihydroxy-5beta-24-oxocholestanoyl-CoA (R03719, EC 2.3.1.176). Catalysed by sterol carrier protein 2: ScpX.
5. New starting compound: (25S)-3alpha,7alpha-Dihydroxy-5beta-cholestanoyl-CoA <=> (24E)-3alpha,7alpha-Dihydroxy-5beta-cholest-24-enoyl-CoA. Reaction R08740. No gene is listed for this step.
6. (24E)-3alpha,7alpha-Dihydroxy-5beta-cholest-24-enoyl-CoA <=> (24R,25R)-3alpha,7alpha,24-Trihydroxy-5beta-cholestanoyl-CoA. (24E)-3alpha,7alpha-Dihydroxy-5beta-cholest-24-enoyl-CoA + H2O <=> (24R,25R)-3alpha,7alpha,24-Trihydroxy-5beta-cholestanoyl-CoA (R04809, EC 4.2.1.107). Catalysed by (3R)-3-hydroxyacyl-CoA dehydrogenase / 3a,7a,12a-trihydroxy-5b-cholest-24-enoyl-CoA hydratase / enoyl-CoA hydratase 2: Mfe2.
7. (24R,25R)-3alpha,7alpha,24-Trihydroxy-5beta-cholestanoyl-CoA <=> 3alpha,7alpha-Dihydroxy-5beta-24-oxocholestanoyl-CoA. (24R,25R)-3alpha,7alpha,24-Trihydroxy-5beta-cholestanoyl-CoA + NAD+ <=> 3alpha,7alpha-Dihydroxy-5beta-24-oxocholestanoyl-CoA + NADH + H+ (R04810, EC 1.1.1.-). Catalysed by (3R)-3-hydroxyacyl-CoA dehydrogenase / 3a,7a,12a-trihydroxy-5b-cholest-24-enoyl-CoA hydratase / enoyl-CoA hydratase 2: Mfe2.
8. 3alpha,7alpha-Dihydroxy-5beta-24-oxocholestanoyl-CoA <=> Chenodeoxycholoyl-CoA. Propanoyl-CoA + Chenodeoxycholoyl-CoA <=> CoA + 3alpha,7alpha-Dihydroxy-5beta-24-oxocholestanoyl-CoA (R04811, EC 2.3.1.176). Catalysed by sterol carrier protein 2: ScpX.

Heme biosynthesis, bacteria, glutamyl-tRNA => coproporphyrin III => heme (module M00926, partly present):
1. L-Glutamyl-tRNA(Glu) <=> (S)-4-Amino-5-oxopentanoate. Reaction R04109. No gene is listed for this step.
2. (S)-4-Amino-5-oxopentanoate <=> 5-Aminolevulinate. Reaction R02272. No gene is listed for this step.
3. 5-Aminolevulinate <=> Porphobilinogen. Reaction R00036 (116339644), as in step 2 of module M00868.
4. Porphobilinogen <=> Hydroxymethylbilane. Reaction R00084 (l(3)02640), as in step 3 of module M00868.
5. Hydroxymethylbilane <=> Uroporphyrinogen III. Reaction R03165 (116337472), as in step 4 of module M00868.
6. Uroporphyrinogen III <=> Coproporphyrinogen III. Reaction R03197 (Urod), as in step 5 of module M00868.
7. Coproporphyrinogen III <=> Coproporphyrin III. Coproporphyrinogen III + 3 Oxygen <=> Coproporphyrin III + 3 Hydrogen peroxide (R04178, EC 1.3.3.15). Catalysed by protoporphyrinogen/coproporphyrinogen III oxidase: Ppox.
8. Coproporphyrin III <=> Fe-coproporphyrin III. Fe-coproporphyrin III + 2 H+ <=> Coproporphyrin III + Fe2+ (R11329, EC 4.99.1.9). Catalysed by protoporphyrin/coproporphyrin ferrochelatase: FeCH.
9. Fe-coproporphyrin III <=> Heme. Reaction R11522. No gene is listed for this step.

Juvenile hormone biosynthesis, insects, farnesyl-PP => juvenile hormone III (module M01047, partly present):
1. trans,trans-Farnesyl diphosphate <=> (2E,6E)-Farnesol. Reaction R08144. No gene is listed for this step.
2. (2E,6E)-Farnesol <=> 2-trans,6-trans-Farnesal. (2E,6E)-Farnesol + NADP+ <=> 2-trans,6-trans-Farnesal + NADPH + H+ (R03264, EC 1.1.1.216). Catalysed by NADP+-dependent farnesol dehydrogenase: 116343063, 116344340.
3. 2-trans,6-trans-Farnesal <=> Farnesoic acid. 2-trans,6-trans-Farnesal + NAD+ + H2O <=> Farnesoic acid + NADH + H+ (R08146, EC 1.2.1.3). Catalysed by aldehyde dehydrogenase (NAD+): 116337138, 116346979, Aldh (116350613).
4. Farnesoic acid <=> Methyl farnesoate. Farnesoic acid + S-Adenosyl-L-methionine <=> Methyl farnesoate + S-Adenosyl-L-homocysteine (R08147, EC 2.1.1.325). Catalysed by juvenile hormone-III synthase: 116339195, jhamt (116344810).
5. Methyl farnesoate <=> Juvenile hormone III. Methyl farnesoate + [Reduced NADPH---hemoprotein reductase] + Oxygen <=> Juvenile hormone III + [Oxidized NADPH---hemoprotein reductase] + H2O (R08148, EC 1.14.14.127). Catalysed by methyl farnesoate epoxidase / farnesoate epoxidase: 116337601.
6. From the product of step 3: Farnesoic acid <=> Juvenile hormone III acid. Farnesoic acid + [Reduced NADPH---hemoprotein reductase] + Oxygen <=> Juvenile hormone III acid + [Oxidized NADPH---hemoprotein reductase] + H2O (R10925, EC 1.14.14.128). Catalysed by methyl farnesoate epoxidase / farnesoate epoxidase: 116337601.
7. Juvenile hormone III acid <=> Juvenile hormone III. Juvenile hormone III acid + S-Adenosyl-L-methionine <=> Juvenile hormone III + S-Adenosyl-L-homocysteine (R08151, EC 2.1.1.325). Catalysed by juvenile hormone-III synthase: 116339195, jhamt.

N-glycan biosynthesis, complex type (module M00075, partly present):
1. (GlcNAc)3 (Man)5 (Asn)1 <=> (GlcNAc)3 (Man)3 (Asn)1. G00013 + 2 H2O <=> G00014 + 2 alpha-D-Mannose (R05984, EC 3.2.1.114). Catalysed by alpha-mannosidase II: alpha-Man-IIa (116349279).
2. (GlcNAc)3 (Man)3 (Asn)1 <=> (GlcNAc)4 (Man)3 (Asn)1. UDP-N-acetyl-D-glucosamine + G00014 <=> UDP + G00015 (R05985, EC 2.4.1.143). Catalysed by alpha-1,6-mannosyl-glycoprotein beta-1,2-N-acetylglucosaminyltransferase: 116341843, 116341969, 116341970.
3. (GlcNAc)4 (Man)3 (Asn)1 <=> (GlcNAc)5 (Man)3 (Asn)1. UDP-N-acetyl-D-glucosamine + G00015 <=> UDP + G00019 (R05986, EC 2.4.1.144). Catalysed by beta-1,4-mannosyl-glycoprotein beta-1,4-N-acetylglucosaminyltransferase: 116341561.
4. From the product of step 2: (GlcNAc)4 (Man)3 (Asn)1 <=> (GlcNAc)5 (Man)3 (Asn)1. UDP-N-acetyl-D-glucosamine + G00015 <=> UDP + G00020 (R05987, EC 2.4.1.145). Catalysed by alpha-1,3-mannosylglycoprotein beta-1,4-N-acetylglucosaminyltransferase A/B: Mgat4a (116345805).
5. (GlcNAc)5 (Man)3 (Asn)1 <=> (GlcNAc)6 (Man)3 (Asn)1. Reaction R05991. No gene is listed for this step.
6. (GlcNAc)6 (Man)3 (Asn)1 <=> (GlcNAc)7 (Man)3 (Asn)1. Reaction R05992. No gene is listed for this step.
7. From the product of step 2: (GlcNAc)4 (Man)3 (Asn)1 <=> Core fucose. GDP-L-fucose + G00015 <=> GDP + Core fucose (R05988, EC 2.4.1.68). Catalysed by glycoprotein 6-alpha-L-fucosyltransferase: FucT6 (116344635).
8. Core fucose <=> (Gal)2 (GlcNAc)4 (LFuc)1 (Man)3 (Asn)1. Reaction R05989. No gene is listed for this step.
9. (Gal)2 (GlcNAc)4 (LFuc)1 (Man)3 (Asn)1 <=> DS 3. Reaction R05990. No gene is listed for this step.

NAD biosynthesis, tryptophan => quinolinate => NAD (module M00912, partly present):
1. L-Tryptophan <=> L-Formylkynurenine. L-Tryptophan + Oxygen <=> L-Formylkynurenine (R00678, EC 1.13.11.11). Catalysed by tryptophan 2,3-dioxygenase: vermilion (116339489).
2. L-Formylkynurenine <=> L-Kynurenine. L-Formylkynurenine + H2O <=> Formate + L-Kynurenine (R01959, EC 3.5.1.9). Catalysed by arylformamidase: 116340152.
3. L-Kynurenine <=> 3-Hydroxy-L-kynurenine. L-Kynurenine + Oxygen + NADPH + H+ <=> 3-Hydroxy-L-kynurenine + NADP+ + H2O (R01960, EC 1.14.13.9). Catalysed by kynurenine 3-monooxygenase: 116350751, 116352423.
4. 3-Hydroxy-L-kynurenine <=> 3-Hydroxyanthranilate. Reaction R02668. No gene is listed for this step.
5. 3-Hydroxyanthranilate <=> 2-Amino-3-carboxymuconate semialdehyde. Reaction R02665. No gene is listed for this step.
6. 2-Amino-3-carboxymuconate semialdehyde <=> Quinolinate. Quinolinate + H2O <=> 2-Amino-3-carboxymuconate semialdehyde (R04293). Non-enzymatic.
7. Quinolinate <=> Nicotinate D-ribonucleotide. Reaction R03348. No gene is listed for this step.
8. Nicotinate D-ribonucleotide <=> Deamino-NAD+. ATP + Nicotinate D-ribonucleotide <=> Diphosphate + Deamino-NAD+ (R03005, EC 2.7.7.1, 2.7.7.18). Catalysed by nicotinamide mononucleotide adenylyltransferase: Nmnat (116336708).
9. Deamino-NAD+ <=> NAD+. ATP + Deamino-NAD+ + L-Glutamine + H2O <=> AMP + Diphosphate + NAD+ + L-Glutamate (R00257, EC 6.3.5.1). Catalysed by NAD+ synthase (glutamine-hydrolysing): Nadsyn (116343160).

Keratan sulfate degradation (module M00079, partly present):
1. Keratan sulfate <=> (Gal)2 (GlcNAc)2 (S)3. Reaction R07805. No gene is listed for this step.
2. (Gal)2 (GlcNAc)2 (S)3 <=> (Gal)2 (GlcNAc)2 (S)2. Reaction R07806. No gene is listed for this step.
3. (Gal)2 (GlcNAc)2 (S)2 <=> (Gal)1 (GlcNAc)2 (S)2. G01977 + H2O <=> G13073 + D-Galactose (R07807, EC 3.2.1.23). Catalysed by beta-galactosidase: 116345112, 116349096.
4. (Gal)1 (GlcNAc)2 (S)2 <=> (Gal)1 (GlcNAc)2 (S)1. G13073 + H2O <=> G13074 + Sulfate (R07808, EC 3.1.6.14). Catalysed by N-acetylglucosamine-6-sulfatase: 116348632.
5. (Gal)1 (GlcNAc)2 (S)1 <=> (Gal)1 (GlcNAc)1 (S)1. G13074 + H2O <=> G01391 + N-Acetyl-D-glucosamine (R07809, EC 3.2.1.52). Catalysed by hexosaminidase: 116338012, Hexo1 (116345937), Hexo2 (116346356), 116350073.
  Alternative to steps 4-5: (Gal)1 (GlcNAc)2 (S)2 <=> (Gal)1 (GlcNAc)1 (S)1. G13073 + H2O <=> G01391 + N-Acetyl-D-glucosamine 6-sulfate (R07810, EC 3.2.1.52). Catalysed by hexosaminidase: 116338012, Hexo1, Hexo2, 116350073.

Lipoic acid biosynthesis, plants and bacteria, octanoyl-ACP => dihydrolipoyl-E2/H (module M00881, partly present):
1. Octanoyl-[acp] <=> [Lipoyl-carrier protein E2]-N6-octanoyl-L-lysine. Octanoyl-[acp] + Lipoyl-carrier protein E2 <=> [Lipoyl-carrier protein E2]-N6-octanoyl-L-lysine + Acyl-carrier protein (R12427, EC 2.3.1.181). Catalysed by lipoyltransferase 1: 116342896, Lipt1.
2. [Lipoyl-carrier protein E2]-N6-octanoyl-L-lysine <=> Enzyme N6-(dihydrolipoyl)lysine. [Lipoyl-carrier protein E2]-N6-octanoyl-L-lysine + [Fe-S] cluster scaffold protein carrying a [4Fe-4S]2+ cluster + 2 S-Adenosyl-L-methionine + 2 Reduced [2Fe-2S] ferredoxin + 8 H+ <=> Enzyme N6-(dihydrolipoyl)lysine + [Fe-S] cluster scaffold protein + 2 Hydrogen sulfide + 4 Fe2+ + 2 L-Methionine + 2 5'-Deoxyadenosine + 2 Oxidized [2Fe-2S] ferredoxin (R12423, EC 2.8.1.8). Catalysed by lipoyl synthase: Las.
3. From the substrate of step 1: Octanoyl-[acp] <=> [Glycine cleavage system H]-N6-octanoyl-L-lysine. Reaction R12428 (Lipt2), as in step 1 of module M00883.
4. [Glycine cleavage system H]-N6-octanoyl-L-lysine <=> Dihydrolipoylprotein. Reaction R12424 (Las), as in step 2 of module M00883.

Catecholamine biosynthesis, tyrosine => dopamine => noradrenaline => adrenaline (module M00042, partly present):
1. L-Tyrosine <=> 3,4-Dihydroxy-L-phenylalanine. L-Tyrosine + Oxygen <=> 3,4-Dihydroxy-L-phenylalanine + H2O (R00731, EC 1.14.18.1). Catalysed by tyrosinase: 116351145. Alternatively: Tetrahydrobiopterin + L-Tyrosine + Oxygen <=> 3,4-Dihydroxy-L-phenylalanine + Dihydrobiopterin + H2O (R01815, EC 1.14.16.2). Catalysed by tyrosine 3-monooxygenase: ple (116345444).
2. 3,4-Dihydroxy-L-phenylalanine <=> Dopamine. Reaction R02080. No gene is listed for this step.
